Glycolysis / Gluconeogenesis rn00030 Pentose phosphate pathway rn00051 Fructose and mannose metabolism rn01100 Metabolic pathways rn01110 Biosynthesis of secondary metabolites rn01120 Microbial metabolism in diverse environments rn01200 Carbon metabolism rn01230 Biosynthesis of amino acids MODULE M00001 Glycolysis (Embden-Meyerhof pathway), glucose => pyruvate M00003 Gluconeogenesis, oxaloacetate => fructose-6P M00345 Formaldehyde assimilation, ribulose monophosphate pathway in an organism or community that the file does not name
Subsystem of model_with_databases_subs (diCenzo-Lab/011_2023_Soybean_FBA), a genome-scale metabolic model of an organism or community that the file does not name. It holds 6 reactions and 32 genes.

1. Leave R F16ALDOLASE-RXN c (Leave_MNXR153520_c)
   Leave_FRUCTOSE-16-DIPHOSPHATE <-> Leave_DIHYDROXY-ACETONE-PHOSPHATE + Leave_GAP  (cytosol)
   Genes: Leave_GN7V-64230 or Leave_GN7V-58287 or Leave_GN7V-51992 or Leave_GN7V-61737 or Leave_GN7V-51502 or Leave_GN7V-56214 or Leave_GN7V-58257 or Leave_GN7V-50120 or Leave_GN7V-55582 or Leave_GN7V-48939 or Leave_GN7V-48629 or Leave_GN7V-52776 or Leave_GN7V-44396 or Leave_GN7V-52823 or Leave_GN7V-40724
   Rhea 14729; KEGG R01070

2. Leave R F16ALDOLASE-RXN p (Leave_MNXR153520_p)
   Leave_FRUCTOSE-16-DIPHOSPHATE <-> Leave_DIHYDROXY-ACETONE-PHOSPHATE + Leave_GAP  (compartment p)
   Genes: Leave_GN7V-64230 or Leave_GN7V-58287 or Leave_GN7V-51992 or Leave_GN7V-61737 or Leave_GN7V-51502 or Leave_GN7V-56214 or Leave_GN7V-58257 or Leave_GN7V-50120 or Leave_GN7V-55582 or Leave_GN7V-48939 or Leave_GN7V-48629 or Leave_GN7V-52776 or Leave_GN7V-44396 or Leave_GN7V-52823 or Leave_GN7V-40724
   Rhea 14729; KEGG R01070

3. Root R F16ALDOLASE-RXN c (Root_MNXR153520_c)
   Root_FRUCTOSE-16-DIPHOSPHATE <-> Root_DIHYDROXY-ACETONE-PHOSPHATE + Root_GAP  (cytosol)
   Genes: Root_GN7V-64230 or Root_GN7V-58287 or Root_GN7V-51992 or Root_GN7V-61737 or Root_GN7V-51502 or Root_GN7V-56214 or Root_GN7V-58257 or Root_GN7V-50120 or Root_GN7V-55582 or Root_GN7V-48939 or Root_GN7V-48629 or Root_GN7V-52776 or Root_GN7V-44396 or Root_GN7V-52823 or Root_GN7V-40724
   Rhea 14729; KEGG R01070

4. Root R F16ALDOLASE-RXN p (Root_MNXR153520_p)
   Root_FRUCTOSE-16-DIPHOSPHATE <-> Root_DIHYDROXY-ACETONE-PHOSPHATE + Root_GAP  (compartment p)
   Genes: Root_GN7V-64230 or Root_GN7V-58287 or Root_GN7V-51992 or Root_GN7V-61737 or Root_GN7V-51502 or Root_GN7V-56214 or Root_GN7V-58257 or Root_GN7V-50120 or Root_GN7V-55582 or Root_GN7V-48939 or Root_GN7V-48629 or Root_GN7V-52776 or Root_GN7V-44396 or Root_GN7V-52823 or Root_GN7V-40724
   Rhea 14729; KEGG R01070

5. Nodule R F16ALDOLASE-RXN c (Nodule_MNXR153520_c)
   Nodule_FRUCTOSE-16-DIPHOSPHATE <-> Nodule_DIHYDROXY-ACETONE-PHOSPHATE + Nodule_GAP  (cytosol)
   Genes: Nodule_GN7V-56214 or Nodule_GN7V-52776
   Rhea 14729; KEGG R01070

6. Nodule R F16ALDOLASE-RXN p (Nodule_MNXR153520_p)
   Nodule_FRUCTOSE-16-DIPHOSPHATE <-> Nodule_DIHYDROXY-ACETONE-PHOSPHATE + Nodule_GAP  (compartment p)
   Genes: Nodule_GN7V-56214 or Nodule_GN7V-52776
   Rhea 14729; KEGG R01070